AGORA2 Streptococcus agalactiae STIR CD 21: CoA synthesis
Organism: Streptococcus agalactiae STIR CD 21
10 reactions and 11 genes.

1. 2 dehydropantoate formaldehyde lyase 3 methyl 2 oxobutanoate forming (2DHPL)
   2-Dehydropantoate ⇌ 3-methyl-2-oxobutanoate + formaldehyde  (cytosol)
   Genes: SAG0125_RS116475

2. acyl-carrier protein synthase (ACPS1), EC 2.7.8.7
   apoprotein + CoA → acyl carrier protein + H+ + adenosine 3,5-bismonophosphate(4-)  (cytosol)
   Genes: SAG0125_RS120425 or (SAG0125_RS120350 or WP_000448264.1)

3. 2-dehydropantoate 2-reductase (DPR), EC 1.1.1.169
   2-Dehydropantoate + H+ + NADPH → NADP+ + (R)-Pantoate  (cytosol)
   Genes: 1154849.3.1606.peg

4. Pantothenate Kinase (PNTK), EC 2.7.1.33
   ATP + (R)-Pantothenate → D-4-Phosphopantothenate + ADP + H+  (cytosol)
   Genes: 1154849.3.1808_7.peg

5. Phosphopantothenate-Cysteine Ligase (PPNCL3), EC 6.3.2.-, 6.3.2.5
   D-4-Phosphopantothenate + ATP + L-cysteine → N-((R)-4-Phosphopantothenoyl)-L-cysteine + AMP + H+ + Diphosphate  (cytosol)
   Genes: SAG0125_RS111890

6. Phosphopantothenoylcysteine Decarboxylase (PPCDC), EC 4.1.1.36
   N-((R)-4-Phosphopantothenoyl)-L-cysteine + H+ → CO2 + Pantetheine 4-phosphate  (cytosol)
   Genes: 1154849.3.2032.peg

7. Phosphopantetheine Adenylyltransferase (Ec 2.7.7.3) (PTPAT)
   ATP + H+ + Pantetheine 4-phosphate → Dephospho-CoA + Diphosphate  (cytosol)
   Genes: 1154849.3.823_15.peg

8. Dephospho Coenzyme A Kinase (DPCOAK), EC 2.7.1.24
   ATP + Dephospho-CoA → ADP + CoA + H+  (cytosol)
   Genes: 1154849.3.958_12.peg

9. ATP:Pantothenate 4-Phosphotransferase (r0578), EC 2.7.1.33
   ATP + pantetheine ⇌ ADP + H+ + Pantetheine 4-phosphate  (cytosol)
   Genes: 1154849.3.1808_7.peg

10. (R)-4-Phosphopantothenate:L-Cysteine Ligase Ec:6.3.2.5 (r0671)
   D-4-Phosphopantothenate + CTP + L-cysteine → N-((R)-4-Phosphopantothenoyl)-L-cysteine + CMP + H+ + Diphosphate  (cytosol)
   Genes: 1154849.3.2033.peg

Genes: SAG0125_RS116475, SAG0125_RS120425, SAG0125_RS120350, WP_000448264.1, 1154849.3.958_12.peg, 1154849.3.1606.peg, 1154849.3.1808_7.peg, 1154849.3.2032.peg, SAG0125_RS111890, 1154849.3.823_15.peg, 1154849.3.2033.peg